Valine, leucine and isoleucine degradation in an organism or community that the file does not name
Subsystem of KEGGMatrix (TheMEMOLab/SalmonMicrobialGenomeAtlas_SMGA), a genome-scale metabolic model of an organism or community that the file does not name. It holds 41 reactions.
The model file names no subsystems; reactions are grouped by the subsystem or pathway that their identifiers have in BiGG, VMH, KEGG or MetaCyc, so a group may be only a fragment of its pathway.

- (R)-Methylmalonyl-CoA <-> Succinyl-CoA in the cytosol. (R)-2-Methyl-3-oxopropanoyl-CoA CoA-carbonylmutase, no gene assigned.
- H2O + Nicotinamide adenine dinucleotide + L-Leucine <-> NH3 + H+ + Nicotinamide adenine dinucleotide - reduced + 4mop in the cytosol. L-leucine:NAD+ oxidoreductase(deaminating), no gene assigned.
- akg + L-Leucine <-> glu-L + 4mop in the cytosol. L-Leucine:2-oxoglutarate aminotransferase, no gene assigned.
- Thiamine diphosphate + 4mop <-> CO2 + 3-Methyl-1-hydroxybutyl-TPP in the cytosol. rxn07432, no gene assigned.
- Enzyme N6-(lipoyl)lysine + 3-Methyl-1-hydroxybutyl-TPP <-> Thiamine diphosphate + S-(3-Methylbutanoyl)-dihydrolipoamide-E in the cytosol. rxn07433, no gene assigned.
- Isovaleryl-CoA + Dihydrolipoamide-E <-> Coenzyme A + S-(3-Methylbutanoyl)-dihydrolipoamide-E in the cytosol. 3-methylbutanoyl-CoA:enzyme N6-(dihydrolipoyl)lysine, no gene assigned.
- Thiamine diphosphate + 3mob <-> CO2 + 2-Methyl-1-hydroxypropyl-TPP in the cytosol. rxn07430, no gene assigned.
- Enzyme N6-(lipoyl)lysine + 2-Methyl-1-hydroxypropyl-TPP <-> Thiamine diphosphate + Enzyme N6-(S-[2-methylpropanoyl]dihydrolipoyl)lysine in the cytosol. rxn07431, no gene assigned.
- Isobutyryl-CoA + Dihydrolipoamide-E <-> Coenzyme A + Enzyme N6-(S-[2-methylpropanoyl]dihydrolipoyl)lysine in the cytosol. 2-methylpropanoyl-CoA:enzyme N6-(dihydrolipoyl)lysine, no gene assigned.
- Thiamine diphosphate + 3mop <-> CO2 + 2-Methyl-1-hydroxybutyl-TPP in the cytosol. rxn07434, no gene assigned.
- Enzyme N6-(lipoyl)lysine + 2-Methyl-1-hydroxybutyl-TPP <-> Thiamine diphosphate + S-(2-Methylbutanoyl)-dihydrolipoamide-E in the cytosol. rxn07435, no gene assigned.
- Dihydrolipoamide-E + (S)-2-Methylbutanoyl-CoA <-> Coenzyme A + S-(2-Methylbutanoyl)-dihydrolipoamide-E in the cytosol. (S)-2-methylbutanoyl-CoA:enzyme N6-(dihydrolipoyl)lysine, no gene assigned.
- 2 Oxidizedferredoxin + Coenzyme A + 4mop <-> 2 Reducedferredoxin + CO2 + H+ + Isovaleryl-CoA in the cytosol. 4-methyl-2-oxopentanoate:ferredoxin oxidoreductase (decarboxylating, no gene assigned.
- 2 Oxidizedferredoxin + Coenzyme A + 3mob <-> 2 Reducedferredoxin + CO2 + H+ + Isobutyryl-CoA in the cytosol. 3-methyl-2-oxobutanoate:ferredoxin oxidoreductase(decarboxylating, no gene assigned.
- 2 Oxidizedferredoxin + Coenzyme A + 3mop <-> 2 Reducedferredoxin + CO2 + H+ + (S)-2-Methylbutanoyl-CoA in the cytosol. (S)-3-methyl-2-oxopentanoate:ferredoxin oxidoreductase(decarboxylating, no gene assigned.
- A + (S)-2-Methylbutanoyl-CoA <-> AH2 + Tiglyl-CoA in the cytosol. 2-Methylbutanoyl-CoA:(acceptor) oxidoreductase, no gene assigned.
- A + Isobutyryl-CoA <-> AH2 + 2-Methylprop-2-enoyl-CoA in the cytosol. 2-methylpropanoyl-CoA:(acceptor) 2,3-oxidoreductase, no gene assigned.
- H2O + 2-Methylprop-2-enoyl-CoA <-> (S)-3-Hydroxyisobutyryl-CoA in the cytosol. (S)-3-Hydroxyisobutyryl-CoA hydro-lyase, no gene assigned.
- H2O + (S)-3-Hydroxyisobutyryl-CoA <-> Coenzyme A + (2R)-3-hydroxy-2-methylpropanoate in the cytosol. (S)-3-Hydroxyisobutyryl-CoA hydrolase, no gene assigned.
- Nicotinamide adenine dinucleotide + (2R)-3-hydroxy-2-methylpropanoate <-> H+ + Nicotinamide adenine dinucleotide - reduced + (2S)-2-methyl-3-oxopropanoate in the cytosol. 3-Hydroxy-2-methylpropanoate:NAD+ oxidoreductase, no gene assigned.
- Nicotinamide adenine dinucleotide + Coenzyme A + (2S)-2-methyl-3-oxopropanoate <-> CO2 + H+ + Nicotinamide adenine dinucleotide - reduced + Propanoyl-CoA in the cytosol. (S)-Methylmalonate semialdehyde:NAD+ oxidoreductase (CoA-propanoylating), no gene assigned.
- Acetyl-CoA + Propanoyl-CoA <-> Coenzyme A + 2-Methylacetoacetyl-CoA in the cytosol. Propanoyl-CoA:acetyl-CoA C-acyltransferase, no gene assigned.
- Nicotinamide adenine dinucleotide + 2-methyl-3-hydroxy-butyryl-CoA <-> H+ + Nicotinamide adenine dinucleotide - reduced + 2-Methylacetoacetyl-CoA in the cytosol. (2S,3S)-3-hydroxy-2-methylbutanoyl-CoA:NAD+ oxidoreductase, no gene assigned.
- ATP C10H12N5O13P3 + hco3 + Propanoyl-CoA <-> Phosphate + ADP C10H12N5O10P2 + (S)-Methylmalonyl-CoA in the cytosol. Propanoyl-CoA:carbon-dioxide ligase (ADP-forming), no gene assigned.
- (R)-Methylmalonyl-CoA <-> (S)-Methylmalonyl-CoA in the cytosol. (R)-2-Methyl-3-oxopropanoyl-CoA 2-epimerase, no gene assigned.
- H2O + Nicotinamide adenine dinucleotide + (2S)-2-methyl-3-oxopropanoate <-> H+ + Nicotinamide adenine dinucleotide - reduced + Methylmalonate in the cytosol. (S)-Methylmalonate semialdehyde:NAD+ oxidoreductase, no gene assigned.
- h2o2 + Methylmalonate <-> H2O + O2 + (2S)-2-methyl-3-oxopropanoate in the cytosol. (S)-Methylmalonate semialdehyde:oxygen oxidoreductase, no gene assigned.
- L-Alanine + (2S)-2-methyl-3-oxopropanoate <-> pyr + 3aib in the cytosol. L-Alanine:3-oxopropanoate aminotransferase, no gene assigned.
- akg + 3aib <-> glu-L + (2S)-2-methyl-3-oxopropanoate in the cytosol. L-3-Amino-isobutanoate:2-oxoglutarate aminotransferase, no gene assigned.
- akg + L-Valine <-> glu-L + 3mob in the cytosol. L-Valine:2-oxoglutarate aminotransferase, no gene assigned.
- H2O + Nicotinamide adenine dinucleotide + L-Valine <-> NH3 + H+ + Nicotinamide adenine dinucleotide - reduced + 3mob in the cytosol. L-Valine:NAD+ oxidoreductase(deaminating), no gene assigned.
- akg + L-Isoleucine <-> glu-L + 3mop in the cytosol. L-Isoleucine:2-oxoglutarate aminotransferase, no gene assigned.
- H2O + O2 + L-Isoleucine <-> NH3 + h2o2 + 3mop in the cytosol. L-Isoleucine:oxygen oxidoreductase (deaminating), no gene assigned.
- A + 2-Methylbutyryl-CoA <-> AH2 + Tiglyl-CoA in the cytosol. 2-Methylbutanoyl-CoA:(acceptor) oxidoreductase, no gene assigned.
- 2-methyl-3-hydroxy-butyryl-CoA <-> H2O + Tiglyl-CoA in the cytosol. (2S,3S)-3-Hydroxy-2-methylbutanoyl-CoA hydro-liase, no gene assigned.
- Flavin adenine dinucleotide oxidized + Isovaleryl-CoA <-> Flavin adenine dinucleotide reduced + Dimethylacryloyl-CoA in the cytosol. 3-Methylbutanoyl-CoA:(acceptor) 2,3-oxidoreductase, no gene assigned.
- 3-Hydroxyisovaleryl Coenzyme A <-> H2O + Dimethylacryloyl-CoA in the cytosol. 3-Hydroxyisopentyl-CoA hydro-lyase, no gene assigned.
- ATP C10H12N5O13P3 + hco3 + Dimethylacryloyl-CoA <-> Phosphate + ADP C10H12N5O10P2 + 3-Methylglutaconyl-CoA in the cytosol. 3-Methylcrotonoyl-CoA:carbon-dioxide ligase (ADP-forming), no gene assigned.
- Hydroxymethylglutaryl CoA C27H39N7O20P3S <-> H2O + 3-Methylglutaconyl-CoA in the cytosol. (S)-3-Hydroxy-3-methylglutaryl-CoA hydro-lyase, no gene assigned.
- L-Leucine <-> L-beta-Leucine in the cytosol. (2S)-alpha-Leucine 2,3-aminomutase, no gene assigned.
- H2O + Nicotinamide adenine dinucleotide + L-beta-Leucine <-> NH3 + H+ + Nicotinamide adenine dinucleotide - reduced + beta-Ketoisocaproate in the cytosol. (3R)-beta-Leucine:NAD+ oxidoreductase(deaminating), no gene assigned.